One subsystem of AGORA2 Mycobacterium abscessus 3A 0122 S, a genome-scale metabolic model of Mycobacterium abscessus 3A 0122 S, version 2.01: 144 reactions and 28 genes.
Reactions are grouped by the subsystem they have in other AGORA2 strains.

1. 1-tetradecanoyl-sn-glycerol 3-phosphate O-acyltransferase (n-C12:0), EC 2.3.1.51
   1-acyl-sn-glycerol 3-phosphate(2-) + Dodecanoyl-ACP (n-C12:0ACP) -> acyl carrier protein + 1,2-didodecanoyl-sn-glycerol 3-phosphate  (cytoplasm)
   Genes: HK02_RS17435 or HK02_RS00245 or HK02_RS15195 or HK02_RS10465 or HK02_RS00240

2. 2-methylbutanoyl-CoA[acyl-carrier-protein] transferase, EC 2.3.1.180
   2-methylbutanoyl-CoA(4-) + acyl carrier protein <-> 2-methylbutanoyl-ACP,2-methylbutyryl-ACP + CoA  (cytoplasm)
   Genes: HK02_RS16845 or HK02_RS16170 or HK02_RS18095 or HK02_RS11485 or HK02_RS16175 or HK02_RS16395 or HK02_RS17195 or HK02_RS09395

3. 14-methyl-hexa-decanoyl-ACP[acyl-carrier-protein] transferase, EC 2.3.1.180
   14-methyl-hexa-decanoyl-ACP + CoA <-> acyl carrier protein + fa12coa,Anteiso-C17:0 CoA Anteisoheptadecanoyl-CoA  (cytoplasm)
   Genes: HK02_RS16170 or HK02_RS18095 or HK02_RS11485 or HK02_RS16845 or HK02_RS17195 or HK02_RS16395 or HK02_RS09395 or HK02_RS16175

4. 12-methyl-tetra-decanoyl-ACP[acyl-carrier-protein] transferase, EC 2.3.1.180
   12-methyl-tetra-decanoyl-ACP + CoA <-> acyl carrier protein + fa4coa,Anteiso-C15:0 CoA Anteisopentadecanoyl-CoA  (cytoplasm)
   Genes: HK02_RS16170 or HK02_RS18095 or HK02_RS11485 or HK02_RS16845 or HK02_RS17195 or HK02_RS16395 or HK02_RS09395 or HK02_RS16175

5. 2-methylpropionyl-CoA[acyl-carrier-protein] transferase, EC 2.3.1.180
   acyl carrier protein + isobutyryl-CoA(4-) <-> 2-methylpropionyl-ACP,isobutyryl-ACP + CoA  (cytoplasm)
   Genes: HK02_RS16845 or HK02_RS11485 or HK02_RS16170 or HK02_RS18095 or HK02_RS16175 or HK02_RS09395 or HK02_RS17195 or HK02_RS16395

6. 14-methyl-pentadecanoyl-ACP[acyl-carrier-protein] transferase, EC 2.3.1.180
   14-methyl-pentadecanoyl-ACP + CoA <-> acyl carrier protein + fa6coa,Iso-C16:0 CoA Isohexadecanoyl-CoA  (cytoplasm)
   Genes: HK02_RS11485 or HK02_RS16170 or HK02_RS18095 or HK02_RS16845 or HK02_RS09395 or HK02_RS17195 or HK02_RS16395 or HK02_RS16175

7. 15-methyl-hexa-decanoyl-ACP[acyl-carrier-protein] transferase, EC 2.3.1.180
   15-methyl-hexa-decanoyl-ACP + CoA <-> acyl carrier protein + fa11coa, Iso-C17:0 CoA Isoheptadecanoyl-CoA  (cytoplasm)
   Genes: HK02_RS16845 or HK02_RS16170 or HK02_RS18095 or HK02_RS11485 or HK02_RS16175 or HK02_RS17195 or HK02_RS16395 or HK02_RS09395

8. 13-methyl-tetra-decanoyl-ACP[acyl-carrier-protein] transferase, EC 2.3.1.180
   13-methyl-tetra-decanoyl-ACP + CoA <-> acyl carrier protein + fa3coa,Iso-C15:0 CoA Isopentadecanoyl-CoA  (cytoplasm)
   Genes: HK02_RS09395 or HK02_RS17195 or HK02_RS16395 or HK02_RS16175 or HK02_RS11485 or HK02_RS16170 or HK02_RS18095 or HK02_RS16845

9. 12-methyl-tridecanoyl-ACP[acyl-carrier-protein] transferase, EC 2.3.1.180
   12-methyl-tridecanoyl-ACP + CoA <-> acyl carrier protein + fa1coa,Iso-C14:0 CoA Isotetradecanoyl-CoA  (cytoplasm)
   Genes: HK02_RS16845 or HK02_RS11485 or HK02_RS16170 or HK02_RS18095 or HK02_RS16175 or HK02_RS09395 or HK02_RS16395 or HK02_RS17195

10. 3-methylbutanoyl-CoA[acyl-carrier-protein] transferase, EC 2.3.1.180
   acyl carrier protein + Isovaleryl-CoA <-> 3-methylbutanoyl-ACP,isovaleryl-ACP + CoA  (cytoplasm)
   Genes: HK02_RS16170 or HK02_RS18095 or HK02_RS11485 or HK02_RS16845 or HK02_RS17195 or HK02_RS16395 or HK02_RS09395 or HK02_RS16175

11. hexadecanoyl-ACP[acyl-carrier-protein] transferase, EC 2.3.1.180
   CoA + Palmitoyl-ACP (n-C16:0ACP) <-> acyl carrier protein + Palmitoyl-CoA (n-C16:0CoA)  (cytoplasm)
   Genes: HK02_RS16170 or HK02_RS18095 or HK02_RS11485 or HK02_RS16845 or HK02_RS16395 or HK02_RS17195 or HK02_RS09395 or HK02_RS16175

12. stearyl-ACP[acyl-carrier-protein] transferase, EC 2.3.1.180
   CoA + Octadecanoyl-ACP (n-C18:0ACP) <-> acyl carrier protein + Stearoyl-CoA (n-C18:0CoA)  (cytoplasm)
   Genes: HK02_RS16175 or HK02_RS09395 or HK02_RS17195 or HK02_RS16395 or HK02_RS16845 or HK02_RS11485 or HK02_RS18095 or HK02_RS16170

13. tetradecanoyl-ACP[acyl-carrier-protein] transferase, EC 2.3.1.180
   CoA + Myristoyl-ACP (n-C14:0ACP) <-> acyl carrier protein + Tetradecanoyl-CoA (n-C14:0CoA)  (cytoplasm)
   Genes: HK02_RS16175 or HK02_RS09395 or HK02_RS17195 or HK02_RS16395 or HK02_RS16845 or HK02_RS11485 or HK02_RS16170 or HK02_RS18095

14. myristoyl-1-acylglycerol-3-phosphate O-acyltransferase, EC 2.3.1.51
   1-tetradecanoyl-sn-glycerol 3-phosphate + Tetradecanoyl-CoA (n-C14:0CoA) -> CoA + 1,2-ditetradecanoyl-sn-glycerol 3-phosphate  (cytoplasm)
   Genes: HK02_RS00240 or HK02_RS10465 or HK02_RS15195 or HK02_RS17435 or HK02_RS00245

15. CDP-diacylglycerol synthetase (n-C14:0), EC 2.7.7.41
   CTP + H+ + 1,2-ditetradecanoyl-sn-glycerol 3-phosphate -> CDP-1,2-ditetradecanoylglycerol + Diphosphate  (cytoplasm)
   Genes: HK02_RS11300

16. Phosphatidylglycerol synthase (n-C14:0), EC 2.7.8.5
   CDP-1,2-ditetradecanoylglycerol + Glycerol 3-phosphate -> CMP + H+ + Phosphatidylglycerophosphate (ditetradecanoyl, n-C14:0)  (cytoplasm)
   Genes: HK02_RS15470 or HK02_RS11865 or HK02_RS12915

17. Phosphatidylserine syntase (n-C14:0), EC 2.7.8.8
   CDP-1,2-ditetradecanoylglycerol + L-serine -> CMP + H+ + phosphatidylserine (ditetradecanoyl, n-C14:0)  (cytoplasm)
   Genes: HK02_RS07425

18. Phosphatidylserine decarboxylase (n-C14:0), EC 4.1.1.65
   H+ + phosphatidylserine (ditetradecanoyl, n-C14:0) -> CO2 + phosphatidylethanolamine (ditetradecanoyl, n-C14:0)  (cytoplasm)
   Genes: HK02_RS07430

19. stearoyl-1-acylglycerol-3-phosphate O-acyltransferase, EC 2.3.1.51
   1-octadecanoyl-sn-glycerol 3-phosphate + Stearoyl-CoA (n-C18:0CoA) -> CoA + 1,2-dioctadecanoyl-sn-glycerol 3-phosphate  (cytoplasm)
   Genes: HK02_RS00240 or HK02_RS10465 or HK02_RS15195 or HK02_RS17435 or HK02_RS00245

20. CDP-diacylglycerol synthetase (n-C18:0), EC 2.7.7.41
   CTP + H+ + 1,2-dioctadecanoyl-sn-glycerol 3-phosphate -> CDP-1,2-dioctadecanoylglycerol + Diphosphate  (cytoplasm)
   Genes: HK02_RS11300

21. Phosphatidylglycerol synthase (n-C18:0), EC 2.7.8.5
   CDP-1,2-dioctadecanoylglycerol + Glycerol 3-phosphate -> CMP + H+ + Phosphatidylglycerophosphate (dioctadecanoyl, n-C18:0)  (cytoplasm)
   Genes: HK02_RS12915 or HK02_RS15470 or HK02_RS11865

22. phosphatidylglycerol phosphate phosphatase (n-C18:0), EC 3.1.3.27
   H2O + Phosphatidylglycerophosphate (dioctadecanoyl, n-C18:0) -> Phosphatidylglycerol (dioctadecanoyl, n-C18:0) + phosphate  (cytoplasm)

23. stearoyl-cardiolipin synthase, EC 2.7.8.-
   2 Phosphatidylglycerol (dioctadecanoyl, n-C18:0) <-> cardiolipin (tetraoctadecanoyl, n-C18:0) + Glycerol  (cytoplasm)

24. anteisoheptadecanoyl-cardiolipin synthase, EC 2.7.8.-
   2 Phosphatidylglycerol (14-methyl-hexadecanoyl, anteiso-C17) <-> cardiolipin (14-methyl-hexadecanoyl, anteiso-C17) + Glycerol  (cytoplasm)

25. isoheptadecanoyl-cardiolipin synthase, EC 2.7.8.-
   2 Phosphatidylglycerol (15-methyl-hexadecanoyl, iso-C17) <-> cardiolipin (15-methyl-hexadecanoyl, iso-C17) + Glycerol  (cytoplasm)

26. Glycerol Kinase, EC 2.7.1.30
   ATP + Glycerol -> ADP + Glycerol 3-phosphate + H+  (cytoplasm)
   Genes: HK02_RS24280

27. anteisoheptadecanoyl-glycerol-3-phosphate O-acyltransferase, EC 2.3.1.15
   fa12coa,Anteiso-C17:0 CoA Anteisoheptadecanoyl-CoA + Glycerol 3-phosphate -> 1-anteisoheptadecanoyl-sn-glycerol 3-phosphate (14-methyl-hexadecanoyl, anteiso-C17) + CoA  (cytoplasm)

28. anteisoheptadecanoyl-1-acylglycerol-3-phosphate O-acyltransferase, EC 2.3.1.51
   1-anteisoheptadecanoyl-sn-glycerol 3-phosphate (14-methyl-hexadecanoyl, anteiso-C17) + fa12coa,Anteiso-C17:0 CoA Anteisoheptadecanoyl-CoA -> CoA + 1,2-dianteisoheptadecanoyl-sn-glycerol 3-phosphate (14-methyl-hexadecanoyl, anteiso-C17)  (cytoplasm)
   Genes: HK02_RS15195 or HK02_RS10465 or HK02_RS00240 or HK02_RS00245 or HK02_RS17435

29. anteisoheptadecanoyl-phosphatidate cytidylyltransferase, EC 2.7.7.41
   CTP + H+ + 1,2-dianteisoheptadecanoyl-sn-glycerol 3-phosphate (14-methyl-hexadecanoyl, anteiso-C17) -> CDP-1,2-dianteisoheptadecanoylglycerol (14-methyl-hexadecanoyl, anteiso-C17) + Diphosphate  (cytoplasm)
   Genes: HK02_RS11300

30. anteisoheptadecanoyl-CDPdiacylglycerolsn-glycerol-3-phosphate 3-phosphatidyltransferase, EC 2.7.8.5
   CDP-1,2-dianteisoheptadecanoylglycerol (14-methyl-hexadecanoyl, anteiso-C17) + Glycerol 3-phosphate -> CMP + H+ + Phosphatidylglycerophosphate (14-methyl-hexadecanoyl, anteiso-C17)  (cytoplasm)
   Genes: HK02_RS11865 or HK02_RS15470 or HK02_RS12915

31. anteisoheptadecanoyl-Phosphatidylglycerophosphate phosphohydrolase, EC 3.1.3.27
   H2O + Phosphatidylglycerophosphate (14-methyl-hexadecanoyl, anteiso-C17) -> Phosphatidylglycerol (14-methyl-hexadecanoyl, anteiso-C17) + phosphate  (cytoplasm)

32. anteisoheptadecanoyl-CDPdiacylglycerol-serine O-phosphatidyltransferase, EC 2.7.8.8
   CDP-1,2-dianteisoheptadecanoylglycerol (14-methyl-hexadecanoyl, anteiso-C17) + L-serine -> CMP + H+ + Phosphatidylserine (14-methyl-hexadecanoyl, anteiso-C17)  (cytoplasm)
   Genes: HK02_RS07425

33. anteisoheptadecanoyl-phosphatidylserine decarboxylase, EC 4.1.1.65
   H+ + Phosphatidylserine (14-methyl-hexadecanoyl, anteiso-C17) -> CO2 + Phosphatidylethanolamine (14-methyl-hexadecanoyl, anteiso-C17)  (cytoplasm)
   Genes: HK02_RS07430

34. anteisoheptadecanoyl-phosphatidic acid phosphatase, EC 3.1.3.4
   H2O + 1,2-dianteisoheptadecanoyl-sn-glycerol 3-phosphate (14-methyl-hexadecanoyl, anteiso-C17) -> 1,2-Dianteisoheptadecanoyl-sn-glycerol + phosphate  (cytoplasm)

35. anteisoheptadecanoyl-UDP-glucosyltransferase (monoglucosyl)
   1,2-Dianteisoheptadecanoyl-sn-glycerol + UDPglucose <-> H+ + Monoglucosyl-1,2 dianteisoheptadecanoylglycerol + UDP  (cytoplasm)

36. anteisoheptadecanoyl-UDP-glucosyltransferase (diglucosyl)
   Monoglucosyl-1,2 dianteisoheptadecanoylglycerol + UDPglucose <-> Diglucosyl-1,2 dianteisoheptadecanoylglycerol + H+ + UDP  (cytoplasm)

37. isoheptadecanoyl-glycerol-3-phosphate O-acyltransferase, EC 2.3.1.15
   Glycerol 3-phosphate + fa11coa, Iso-C17:0 CoA Isoheptadecanoyl-CoA -> 1-isoheptadecanoyl-sn-glycerol 3-phosphate (15-methyl-hexadecanoyl, iso-C17) + CoA  (cytoplasm)

38. isoheptadecanoyl-1-acylglycerol-3-phosphate O-acyltransferase, EC 2.3.1.51
   1-isoheptadecanoyl-sn-glycerol 3-phosphate (15-methyl-hexadecanoyl, iso-C17) + fa11coa, Iso-C17:0 CoA Isoheptadecanoyl-CoA -> CoA + 1,2-diisoheptadecanoyl-sn-glycerol 3-phosphate (15-methyl-hexadecanoyl, iso-C17)  (cytoplasm)
   Genes: HK02_RS00245 or HK02_RS17435 or HK02_RS00240 or HK02_RS10465 or HK02_RS15195

39. isoheptadecanoyl-phosphatidate cytidylyltransferase, EC 2.7.7.41
   CTP + H+ + 1,2-diisoheptadecanoyl-sn-glycerol 3-phosphate (15-methyl-hexadecanoyl, iso-C17) -> CDP-1,2-diisoheptadecanoylglycerol (15-methyl-hexadecanoyl, iso-C17) + Diphosphate  (cytoplasm)
   Genes: HK02_RS11300

40. isoheptadecanoyl-CDPdiacylglycerolsn-glycerol-3-phosphate 3-phosphatidyltransferase, EC 2.7.8.5
   CDP-1,2-diisoheptadecanoylglycerol (15-methyl-hexadecanoyl, iso-C17) + Glycerol 3-phosphate -> CMP + H+ + Phosphatidylglycerophosphate (15-methyl-hexadecanoyl, iso-C17)  (cytoplasm)
   Genes: HK02_RS12915 or HK02_RS11865 or HK02_RS15470

41. isoheptadecanoyl-Phosphatidylglycerophosphate phosphohydrolase, EC 3.1.3.27
   H2O + Phosphatidylglycerophosphate (15-methyl-hexadecanoyl, iso-C17) -> Phosphatidylglycerol (15-methyl-hexadecanoyl, iso-C17) + phosphate  (cytoplasm)

42. isoheptadecanoyl-CDPdiacylglycerol-serine O-phosphatidyltransferase, EC 2.7.8.8
   CDP-1,2-diisoheptadecanoylglycerol (15-methyl-hexadecanoyl, iso-C17) + L-serine -> CMP + H+ + Phosphatidylserine (15-methyl-hexadecanoyl, iso-C17)  (cytoplasm)
   Genes: HK02_RS07425

43. isoheptadecanoyl-phosphatidylserine decarboxylase, EC 4.1.1.65
   H+ + Phosphatidylserine (15-methyl-hexadecanoyl, iso-C17) -> CO2 + Phosphatidylethanolamine (15-methyl-hexadecanoyl, iso-C17)  (cytoplasm)
   Genes: HK02_RS07430

44. isoheptadecanoyl-phosphatidic acid phosphatase, EC 3.1.3.4
   H2O + 1,2-diisoheptadecanoyl-sn-glycerol 3-phosphate (15-methyl-hexadecanoyl, iso-C17) -> 1,2-Diisoheptadecanoyl-sn-glycerol + phosphate  (cytoplasm)

45. glycerol-3-phosphate cytidylyltransferase, EC 2.7.7.39
   CTP + Glycerol 3-phosphate + H+ -> CDPglycerol + Diphosphate  (cytoplasm)

46. Glycerol-3-Phosphate Dehydrogenase (NAD), EC 1.1.1.94
   Glycerol 3-phosphate + NAD+ <-> Dihydroxyacetone phosphate + H+ + NADH  (cytoplasm)
   Genes: HK02_RS10820 or HK02_RS06080

47. Alkaline Phosphatase, EC 3.1.3.1
   Dihydroxyacetone phosphate + H2O -> glycerone + phosphate  (cytoplasm)
   Genes: HK02_RS00635

48. glycerol-3-phosphate dehydrogenase (NADP), EC 1.1.1.94
   Glycerol 3-phosphate + NADP+ -> Dihydroxyacetone phosphate + H+ + NADPH  (cytoplasm)
   Genes: HK02_RS06080 or HK02_RS10820

49. Phosphatidylglycerol synthase (n-C12:0), EC 2.7.8.5
   CDP-1,2-didodecanoylglycerol + Glycerol 3-phosphate -> CMP + H+ + Phosphatidylglycerophosphate (didodecanoyl, n-C12:0)  (cytoplasm)
   Genes: HK02_RS11865 or HK02_RS15470 or HK02_RS12915

50. Phosphatidylglycerol synthase (n-C14:1), EC 2.7.8.5
   CDP-1,2-ditetradec-7-enoylglycerol + Glycerol 3-phosphate -> CMP + H+ + Phosphatidylglycerophosphate (ditetradec-7-enoyl, n-C14:1)  (cytoplasm)
   Genes: HK02_RS12915 or HK02_RS11865 or HK02_RS15470

51. Phosphatidylglycerol synthase (n-C16:0), EC 2.7.8.5
   CDP-1,2-dihexadecanoylglycerol + Glycerol 3-phosphate -> CMP + H+ + Phosphatidylglycerophosphate (dihexadecanoyl, n-C16:0)  (cytoplasm)
   Genes: HK02_RS12915 or HK02_RS11865 or HK02_RS15470

52. Phosphatidylglycerol synthase (n-C16:1), EC 2.7.8.5
   CDP-1,2-dihexadec-9-enoylglycerol + Glycerol 3-phosphate -> CMP + H+ + Phosphatidylglycerophosphate (dihexadec-9-enoyl, n-C16:1)  (cytoplasm)
   Genes: HK02_RS12915 or HK02_RS15470 or HK02_RS11865

53. Phosphatidylglycerol synthase (n-C18:1), EC 2.7.8.5
   CDP-1,2-dioctadec-11-enoylglycerol + Glycerol 3-phosphate -> CMP + H+ + Phosphatidylglycerophosphate (dioctadec-11-enoyl, n-C18:1)  (cytoplasm)
   Genes: HK02_RS12915 or HK02_RS11865 or HK02_RS15470

54. anteisopentadecanoyl-CDPdiacylglycerolsn-glycerol-3-phosphate 3-phosphatidyltransferase, EC 2.7.8.5
   CDP-1,2-dianteisopentadecanoylglycerol (12-methyl-tetradecanoyl, anteiso-C15) + Glycerol 3-phosphate -> CMP + H+ + Phosphatidylglycerophosphate (12-methyl-tetradecanoyl, anteiso-C15)  (cytoplasm)
   Genes: HK02_RS12915 or HK02_RS11865 or HK02_RS15470

55. isotetradecanoyl-CDPdiacylglycerolsn-glycerol-3-phosphate 3-phosphatidyltransferase, EC 2.7.8.5
   CDP-1,2-diisotetradecanoylglycerol (12-methyl-tridecanoyl, iso-C14) + Glycerol 3-phosphate -> CMP + H+ + Phosphatidylglycerophosphate (12-methyltridecanoyl, iso-C14)  (cytoplasm)
   Genes: HK02_RS12915 or HK02_RS11865 or HK02_RS15470

56. isopentadecanoyl-CDPdiacylglycerolsn-glycerol-3-phosphate 3-phosphatidyltransferase, EC 2.7.8.5
   CDP-1,2-diisopentadecanoylglycerol (13-methyl-tetradecanoyl, iso-C15) + Glycerol 3-phosphate -> CMP + H+ + Phosphatidylglycerophosphate (13-methyltetradecanoyl, iso-C15)  (cytoplasm)
   Genes: HK02_RS11865 or HK02_RS15470 or HK02_RS12915

57. isohexadecanoyl-CDPdiacylglycerolsn-glycerol-3-phosphate 3-phosphatidyltransferase, EC 2.7.8.5
   CDP-1,2-diisohexadecanoylglycerol (14-methyl-pentadecanoyl, iso-C16) + Glycerol 3-phosphate -> CMP + H+ + Phosphatidylglycerophosphate (14-methylpentadecanoyl, iso-C16)  (cytoplasm)
   Genes: HK02_RS12915 or HK02_RS15470 or HK02_RS11865

58. Phosphatidylserine syntase (n-C18:0), EC 2.7.8.8
   CDP-1,2-dioctadecanoylglycerol + L-serine -> CMP + H+ + phosphatidylserine (dioctadecanoyl, n-C18:0)  (cytoplasm)
   Genes: HK02_RS07425

59. Phosphatidylserine decarboxylase (n-C18:0), EC 4.1.1.65
   H+ + phosphatidylserine (dioctadecanoyl, n-C18:0) -> CO2 + phosphatidylethanolamine (dioctadecanoyl, n-C18:0)  (cytoplasm)
   Genes: HK02_RS07430

60. palmitoyl-1-acylglycerol-3-phosphate O-acyltransferase, EC 2.3.1.51
   1-hexadecanoyl-sn-glycerol 3-phosphate + Palmitoyl-CoA (n-C16:0CoA) -> CoA + 1,2-dihexadecanoyl-sn-glycerol 3-phosphate  (cytoplasm)
   Genes: HK02_RS00240 or HK02_RS10465 or HK02_RS15195 or HK02_RS00245 or HK02_RS17435

61. CDP-diacylglycerol synthetase (n-C16:0), EC 2.7.7.41
   CTP + H+ + 1,2-dihexadecanoyl-sn-glycerol 3-phosphate -> CDP-1,2-dihexadecanoylglycerol + Diphosphate  (cytoplasm)
   Genes: HK02_RS11300

62. Phosphatidylserine syntase (n-C16:0), EC 2.7.8.8
   CDP-1,2-dihexadecanoylglycerol + L-serine -> CMP + H+ + phosphatidylserine (dihexadecanoyl, n-C16:0)  (cytoplasm)
   Genes: HK02_RS07425

63. Phosphatidylserine decarboxylase (n-C16:0), EC 4.1.1.65
   H+ + phosphatidylserine (dihexadecanoyl, n-C16:0) -> CO2 + phosphatidylethanolamine (dihexadecanoyl, n-C16:0)  (cytoplasm)
   Genes: HK02_RS07430

64. isotetradecanoyl-1-acylglycerol-3-phosphate O-acyltransferase, EC 2.3.1.51
   1-isotetradecanoyl-sn-glycerol 3-phosphate (12-methyl-tridecanoyl, iso-C14) + fa1coa,Iso-C14:0 CoA Isotetradecanoyl-CoA -> CoA + H+ + 1,2-diisotetradecanoyl-sn-glycerol 3-phosphate (12-methyl-tridecanoyl, iso-C14)  (cytoplasm)
   Genes: HK02_RS00240 or HK02_RS10465 or HK02_RS15195 or HK02_RS00245 or HK02_RS17435

65. isotetradecanoyl-phosphatidate cytidylyltransferase, EC 2.7.7.41
   CTP + H+ + 1,2-diisotetradecanoyl-sn-glycerol 3-phosphate (12-methyl-tridecanoyl, iso-C14) -> CDP-1,2-diisotetradecanoylglycerol (12-methyl-tridecanoyl, iso-C14) + Diphosphate  (cytoplasm)
   Genes: HK02_RS11300

66. isotetradecanoyl-CDPdiacylglycerol-serine O-phosphatidyltransferase, EC 2.7.8.8
   CDP-1,2-diisotetradecanoylglycerol (12-methyl-tridecanoyl, iso-C14) + L-serine -> CMP + H+ + Phosphatidylserine (12-methyl-tridecanoyl, iso-C14)  (cytoplasm)
   Genes: HK02_RS07425

67. isotetradecanoyl-phosphatidylserine decarboxylase, EC 4.1.1.65
   H+ + Phosphatidylserine (12-methyl-tridecanoyl, iso-C14) -> CO2 + Phosphatidylethanolamine (12-methyl-tridecanoyl, iso-C14)  (cytoplasm)
   Genes: HK02_RS07430

68. isopentadecanoyl-1-acylglycerol-3-phosphate O-acyltransferase, EC 2.3.1.51
   1-isopentadecanoyl-sn-glycerol 3-phosphate (13-methyl-tetradecanoyl, iso-C15) + fa3coa,Iso-C15:0 CoA Isopentadecanoyl-CoA -> CoA + H+ + 1,2-diisopentadecanoyl-sn-glycerol 3-phosphate (13-methyl-tetradecanoyl, iso-C15)  (cytoplasm)
   Genes: HK02_RS17435 or HK02_RS00245 or HK02_RS10465 or HK02_RS15195 or HK02_RS00240

69. isopentadecanoyl-phosphatidate cytidylyltransferase, EC 2.7.7.41
   CTP + H+ + 1,2-diisopentadecanoyl-sn-glycerol 3-phosphate (13-methyl-tetradecanoyl, iso-C15) -> CDP-1,2-diisopentadecanoylglycerol (13-methyl-tetradecanoyl, iso-C15) + Diphosphate  (cytoplasm)
   Genes: HK02_RS11300

70. isopentadecanoyl-CDPdiacylglycerol-serine O-phosphatidyltransferase, EC 2.7.8.8
   CDP-1,2-diisopentadecanoylglycerol (13-methyl-tetradecanoyl, iso-C15) + L-serine -> CMP + H+ + Phosphatidylserine (13-methyl-tetradecanoyl, iso-C15)  (cytoplasm)
   Genes: HK02_RS07425

71. isopentadecanoyl-phosphatidylserine decarboxylase, EC 4.1.1.65
   H+ + Phosphatidylserine (13-methyl-tetradecanoyl, iso-C15) -> CO2 + Phosphatidylethanolamine (13-methyl-tetradecanoyl, iso-C15)  (cytoplasm)
   Genes: HK02_RS07430

72. isohexadecanoyl-1-acylglycerol-3-phosphate O-acyltransferase, EC 2.3.1.51
   1-isohexadecanoyl-sn-glycerol 3-phosphate (14-methyl-pentadecanoyl, iso-C16) + fa6coa,Iso-C16:0 CoA Isohexadecanoyl-CoA -> CoA + H+ + 1,2-diisohexadecanoyl-sn-glycerol 3-phosphate (14-methyl-pentadecanoyl, iso-C16)  (cytoplasm)
   Genes: HK02_RS17435 or HK02_RS00245 or HK02_RS00240 or HK02_RS10465 or HK02_RS15195

73. isohexadecanoyl-phosphatidate cytidylyltransferase, EC 2.7.7.41
   CTP + H+ + 1,2-diisohexadecanoyl-sn-glycerol 3-phosphate (14-methyl-pentadecanoyl, iso-C16) -> CDP-1,2-diisohexadecanoylglycerol (14-methyl-pentadecanoyl, iso-C16) + Diphosphate  (cytoplasm)
   Genes: HK02_RS11300

74. isohexadecanoyl-CDPdiacylglycerol-serine O-phosphatidyltransferase, EC 2.7.8.8
   CDP-1,2-diisohexadecanoylglycerol (14-methyl-pentadecanoyl, iso-C16) + L-serine -> CMP + H+ + Phosphatidylserine (14-methyl-pentadecanoyl, iso-C16)  (cytoplasm)
   Genes: HK02_RS07425

75. isohexadecanoyl-phosphatidylserine decarboxylase, EC 4.1.1.65
   H+ + Phosphatidylserine (14-methyl-pentadecanoyl, iso-C16) -> CO2 + Phosphatidylethanolamine (14-methyl-pentadecanoyl, iso-C16)  (cytoplasm)
   Genes: HK02_RS07430

76. anteisopentadecanoyl-1-acylglycerol-3-phosphate O-acyltransferase, EC 2.3.1.51
   1-anteisopentadecanoyl-sn-glycerol 3-phosphate (12-methyl-tetradecanoyl, anteiso-C15) + fa4coa,Anteiso-C15:0 CoA Anteisopentadecanoyl-CoA -> CoA + H+ + 1,2-dianteisopentadecanoyl-sn-glycerol 3-phosphate (12-methyl-tetradecanoyl, anteiso-C15)  (cytoplasm)
   Genes: HK02_RS17435 or HK02_RS00245 or HK02_RS00240 or HK02_RS15195 or HK02_RS10465

77. anteisopentadecanoyl-phosphatidate cytidylyltransferase, EC 2.7.7.41
   CTP + H+ + 1,2-dianteisopentadecanoyl-sn-glycerol 3-phosphate (12-methyl-tetradecanoyl, anteiso-C15) -> CDP-1,2-dianteisopentadecanoylglycerol (12-methyl-tetradecanoyl, anteiso-C15) + Diphosphate  (cytoplasm)
   Genes: HK02_RS11300

78. anteisopentadecanoyl-CDPdiacylglycerol-serine O-phosphatidyltransferase, EC 2.7.8.8
   CDP-1,2-dianteisopentadecanoylglycerol (12-methyl-tetradecanoyl, anteiso-C15) + L-serine -> CMP + H+ + Phosphatidylserine (12-methyl-tetradecanoyl, anteiso-C15)  (cytoplasm)
   Genes: HK02_RS07425

79. anteisopentadecanoyl-phosphatidylserine decarboxylase, EC 4.1.1.65
   H+ + Phosphatidylserine (12-methyl-tetradecanoyl, anteiso-C15) -> CO2 + Phosphatidylethanolamine (12-methyl-tetradecanoyl, anteiso-C15)  (cytoplasm)
   Genes: HK02_RS07430

80. CDP-diacylglycerol synthetase (n-C12:0), EC 2.7.7.41
   CTP + H+ + 1,2-didodecanoyl-sn-glycerol 3-phosphate -> CDP-1,2-didodecanoylglycerol + Diphosphate  (cytoplasm)
   Genes: HK02_RS11300

81. Phosphatidylserine syntase (n-C12:0), EC 2.7.8.8
   CDP-1,2-didodecanoylglycerol + L-serine -> CMP + H+ + phosphatidylserine (didodecanoyl, n-C12:0)  (cytoplasm)
   Genes: HK02_RS07425

82. Phosphatidylserine decarboxylase (n-C12:0), EC 4.1.1.65
   H+ + phosphatidylserine (didodecanoyl, n-C12:0) -> CO2 + phosphatidylethanolamine (didodecanoyl, n-C12:0)  (cytoplasm)
   Genes: HK02_RS07430

83. 1-tetradecanoyl-sn-glycerol 3-phosphate O-acyltransferase (n-C14:0), EC 2.3.1.51
   1-tetradecanoyl-sn-glycerol 3-phosphate + Myristoyl-ACP (n-C14:0ACP) -> acyl carrier protein + 1,2-ditetradecanoyl-sn-glycerol 3-phosphate  (cytoplasm)
   Genes: HK02_RS00245 or HK02_RS17435 or HK02_RS00240 or HK02_RS10465 or HK02_RS15195

84. 1-tetradec-7-enoyl-sn-glycerol 3-phosphate O-acyltransferase (n-C14:1), EC 2.3.1.51
   1-tetradec-7-enoyl-sn-glycerol 3-phosphate + cis-tetradec-7-enoyl-[acyl-carrier protein] (n-C14:1) -> acyl carrier protein + 1,2-ditetradec-7-enoyl-sn-glycerol 3-phosphate  (cytoplasm)
   Genes: HK02_RS00240 or HK02_RS10465 or HK02_RS15195 or HK02_RS00245 or HK02_RS17435

85. CDP-diacylglycerol synthetase (n-C14:1), EC 2.7.7.41
   CTP + H+ + 1,2-ditetradec-7-enoyl-sn-glycerol 3-phosphate -> CDP-1,2-ditetradec-7-enoylglycerol + Diphosphate  (cytoplasm)
   Genes: HK02_RS11300

86. Phosphatidylserine syntase (n-C14:1), EC 2.7.8.8
   CDP-1,2-ditetradec-7-enoylglycerol + L-serine -> CMP + H+ + phosphatidylserine (ditetradec-7-enoyl, n-C14:1)  (cytoplasm)
   Genes: HK02_RS07425

87. Phosphatidylserine decarboxylase (n-C14:1), EC 4.1.1.65
   H+ + phosphatidylserine (ditetradec-7-enoyl, n-C14:1) -> CO2 + phosphatidylethanolamine (ditetradec-7-enoyl, n-C14:1)  (cytoplasm)
   Genes: HK02_RS07430

88. 1-hexadecanoyl-sn-glycerol 3-phosphate O-acyltransferase (n-C16:0), EC 2.3.1.51
   1-hexadecanoyl-sn-glycerol 3-phosphate + Palmitoyl-ACP (n-C16:0ACP) -> acyl carrier protein + 1,2-dihexadecanoyl-sn-glycerol 3-phosphate  (cytoplasm)
   Genes: HK02_RS00240 or HK02_RS10465 or HK02_RS15195 or HK02_RS17435 or HK02_RS00245

89. 1-hexadec-7-enoyl-sn-glycerol 3-phosphate O-acyltransferase (n-C16:1), EC 2.3.1.51
   1-hexadec-9-enoyl-sn-glycerol 3-phosphate + cis-hexadec-9-enoyl-[acyl-carrier protein] (n-C16:1) -> acyl carrier protein + 1,2-dihexadec-9-enoyl-sn-glycerol 3-phosphate  (cytoplasm)
   Genes: HK02_RS00240 or HK02_RS10465 or HK02_RS15195 or HK02_RS00245 or HK02_RS17435

90. CDP-diacylglycerol synthetase (n-C16:1), EC 2.7.7.41
   CTP + H+ + 1,2-dihexadec-9-enoyl-sn-glycerol 3-phosphate -> CDP-1,2-dihexadec-9-enoylglycerol + Diphosphate  (cytoplasm)
   Genes: HK02_RS11300

91. Phosphatidylserine syntase (n-C16:1), EC 2.7.8.8
   CDP-1,2-dihexadec-9-enoylglycerol + L-serine -> CMP + H+ + phosphatidylserine (dihexadec-9-enoyl, n-C16:1)  (cytoplasm)
   Genes: HK02_RS07425

92. Phosphatidylserine decarboxylase (n-C16:1), EC 4.1.1.65
   H+ + phosphatidylserine (dihexadec-9-enoyl, n-C16:1) -> CO2 + phosphatidylethanolamine (dihexadec-9enoyl, n-C16:1)  (cytoplasm)
   Genes: HK02_RS07430

93. 1-octadecanoyl-sn-glycerol 3-phosphate O-acyltransferase (n-C18:0), EC 2.3.1.51
   1-octadecanoyl-sn-glycerol 3-phosphate + Octadecanoyl-ACP (n-C18:0ACP) -> acyl carrier protein + 1,2-dioctadecanoyl-sn-glycerol 3-phosphate  (cytoplasm)
   Genes: HK02_RS17435 or HK02_RS00245 or HK02_RS15195 or HK02_RS10465 or HK02_RS00240

94. 1-octadec-7-enoyl-sn-glycerol 3-phosphate O-acyltransferase (n-C18:1), EC 2.3.1.51
   1-octadec-11-enoyl-sn-glycerol 3-phosphate + cis-octadec-11-enoyl-[acyl-carrier protein] (n-C18:1) -> acyl carrier protein + 1,2-dioctadec-11-enoyl-sn-glycerol 3-phosphate  (cytoplasm)
   Genes: HK02_RS15195 or HK02_RS10465 or HK02_RS00240 or HK02_RS00245 or HK02_RS17435

95. CDP-diacylglycerol synthetase (n-C18:1), EC 2.7.7.41
   CTP + H+ + 1,2-dioctadec-11-enoyl-sn-glycerol 3-phosphate -> CDP-1,2-dioctadec-11-enoylglycerol + Diphosphate  (cytoplasm)
   Genes: HK02_RS11300

96. Phosphatidylserine syntase (n-C18:1), EC 2.7.8.8
   CDP-1,2-dioctadec-11-enoylglycerol + L-serine -> CMP + H+ + phosphatidylserine (dioctadec-11-enoyl, n-C18:1)  (cytoplasm)
   Genes: HK02_RS07425

97. Phosphatidylserine decarboxylase (n-C18:1), EC 4.1.1.65
   H+ + phosphatidylserine (dioctadec-11-enoyl, n-C18:1) -> CO2 + phosphatidylethanolamine (dioctadec-11-enoyl, n-C18:1)  (cytoplasm)
   Genes: HK02_RS07430

98. 6-carboxyhexanoate-CoA ligase, EC 6.2.1.14
   ATP + CoA + Pimelate -> AMP + Pimeloyl-CoA + Diphosphate  (cytoplasm)

99. diacylglycerol kinase (n-C18:0), EC 2.7.1.107
   1,2-Diacyl-sn-glycerol (dioctadecanoyl, n-C18:0) + ATP -> ADP + H+ + 1,2-dioctadecanoyl-sn-glycerol 3-phosphate  (cytoplasm)

100. Glycerophosphodiester Phosphodiesterase (Glycerophosphocholine), EC 3.1.4.2, 3.1.4.46
   sn-Glycero-3-phosphocholine + H2O -> Choline + Glycerol 3-phosphate + H+  (cytoplasm)
   Genes: HK02_RS07110 or HK02_RS00460

101. Lysophospholipase L1 (2-acylglycerophosphotidate, n-C12:0), EC 3.1.1.5
   1-acyl-sn-glycerol 3-phosphate(2-) + H2O -> laurate + Glycerol 3-phosphate + H+  (cytoplasm)
   Genes: HK02_RS03515 or HK02_RS02955 or HK02_RS11425

102. Lysophospholipase L1 (2-acylglycerophosphotidate, n-C14:0), EC 3.1.1.5
   1-tetradecanoyl-sn-glycerol 3-phosphate + H2O -> Glycerol 3-phosphate + H+ + tetradecanoate (n-C14:0)  (cytoplasm)
   Genes: HK02_RS03515 or HK02_RS02955 or HK02_RS11425

103. Lysophospholipase L1 (2-acylglycerophosphotidate, n-C14:1), EC 3.1.1.5
   1-tetradec-7-enoyl-sn-glycerol 3-phosphate + H2O -> Glycerol 3-phosphate + H+ + tetradecenoate (n-C14:1)  (cytoplasm)
   Genes: HK02_RS02955 or HK02_RS11425 or HK02_RS03515

104. Lysophospholipase L1 (2-acylglycerophosphotidate, n-C16:0), EC 3.1.1.5
   1-hexadecanoyl-sn-glycerol 3-phosphate + H2O -> Glycerol 3-phosphate + H+ + Hexadecanoate (n-C16:0)  (cytoplasm)
   Genes: HK02_RS11425 or HK02_RS02955 or HK02_RS03515

105. Lysophospholipase L1 (2-acylglycerophosphotidate, n-C16:1), EC 3.1.1.5
   1-hexadec-9-enoyl-sn-glycerol 3-phosphate + H2O -> Glycerol 3-phosphate + H+ + Hexadecenoate (n-C16:1)  (cytoplasm)
   Genes: HK02_RS02955 or HK02_RS11425 or HK02_RS03515

106. Lysophospholipase L1 (2-acylglycerophosphotidate, n-C18:0), EC 3.1.1.5
   1-octadecanoyl-sn-glycerol 3-phosphate + H2O -> Glycerol 3-phosphate + H+ + octadecanoate (n-C18:0)  (cytoplasm)
   Genes: HK02_RS02955 or HK02_RS11425 or HK02_RS03515

107. Lysophospholipase L1 (2-acylglycerophosphotidate, n-C18:1), EC 3.1.1.5
   1-octadec-11-enoyl-sn-glycerol 3-phosphate + H2O -> Glycerol 3-phosphate + H+ + octadecenoate (n-C18:1)  (cytoplasm)
   Genes: HK02_RS03515 or HK02_RS02955 or HK02_RS11425

108. Lysophospholipase L1 (2-acylglycerophosphoethanolamine, n-C12:0), EC 3.1.1.5
   1-Acyl-sn-glycero-3-phosphoethanolamine (n-C12:0) + H2O -> laurate + sn-Glycero-3-phosphoethanolamine + H+  (cytoplasm)
   Genes: HK02_RS02955 or HK02_RS11425 or HK02_RS03515

109. Glycerophosphodiester phosphodiesterase (Glycerophosphoethanolamine), EC 3.1.4.46
   sn-Glycero-3-phosphoethanolamine + H2O -> Ethanolamine + Glycerol 3-phosphate + H+  (cytoplasm)
   Genes: HK02_RS07110 or HK02_RS00460

110. Lysophospholipase L1 (2-acylglycerophosphoethanolamine, n-C14:0), EC 3.1.1.5
   1-Acyl-sn-glycero-3-phosphoethanolamine (n-C14:0) + H2O -> sn-Glycero-3-phosphoethanolamine + H+ + tetradecanoate (n-C14:0)  (cytoplasm)
   Genes: HK02_RS11425 or HK02_RS02955 or HK02_RS03515

111. Lysophospholipase L1 (2-acylglycerophosphoethanolamine, n-C14:1), EC 3.1.1.5
   1-Acyl-sn-glycero-3-phosphoethanolamine (n-C14:1) + H2O -> sn-Glycero-3-phosphoethanolamine + H+ + tetradecenoate (n-C14:1)  (cytoplasm)
   Genes: HK02_RS11425 or HK02_RS02955 or HK02_RS03515

112. Lysophospholipase L1 (2-acylglycerophosphoethanolamine, n-C16:0), EC 3.1.1.5
   1-Acyl-sn-glycero-3-phosphoethanolamine (n-C16:0) + H2O -> sn-Glycero-3-phosphoethanolamine + H+ + Hexadecanoate (n-C16:0)  (cytoplasm)
   Genes: HK02_RS03515 or HK02_RS11425 or HK02_RS02955

113. Lysophospholipase L1 (2-acylglycerophosphoethanolamine, n-C16:1), EC 3.1.1.5
   1-Acyl-sn-glycero-3-phosphoethanolamine (n-C16:1) + H2O -> sn-Glycero-3-phosphoethanolamine + H+ + Hexadecenoate (n-C16:1)  (cytoplasm)
   Genes: HK02_RS02955 or HK02_RS11425 or HK02_RS03515

114. Lysophospholipase L1 (2-acylglycerophosphoethanolamine, n-C18:0), EC 3.1.1.5
   1-Acyl-sn-glycero-3-phosphoethanolamine (n-C18:0) + H2O -> sn-Glycero-3-phosphoethanolamine + H+ + octadecanoate (n-C18:0)  (cytoplasm)
   Genes: HK02_RS02955 or HK02_RS11425 or HK02_RS03515

115. Lysophospholipase L1 (2-acylglycerophosphoethanolamine, n-C18:1), EC 3.1.1.5
   1-Acyl-sn-glycero-3-phosphoethanolamine (n-C18:1) + H2O -> sn-Glycero-3-phosphoethanolamine + H+ + octadecenoate (n-C18:1)  (cytoplasm)
   Genes: HK02_RS03515 or HK02_RS02955 or HK02_RS11425

116. Lysophospholipase L1 (2-acylglycerophosphoglycerol, n-C12:0), EC 3.1.1.5
   1-Acyl-sn-glycero-3-phosphoglycerol (n-C12:0) + H2O -> laurate + Glycerophosphoglycerol + H+  (cytoplasm)
   Genes: HK02_RS11425 or HK02_RS02955 or HK02_RS03515

117. Glycerophosphodiester phosphodiesterase (Glycerophosphoglycerol), EC 3.1.4.46
   Glycerophosphoglycerol + H2O -> Glycerol 3-phosphate + Glycerol + H+  (cytoplasm)
   Genes: HK02_RS07110 or HK02_RS00460

118. Lysophospholipase L1 (2-acylglycerophosphoglycerol, n-C14:0), EC 3.1.1.5
   1-Acyl-sn-glycero-3-phosphoglycerol (n-C14:0) + H2O -> Glycerophosphoglycerol + H+ + tetradecanoate (n-C14:0)  (cytoplasm)
   Genes: HK02_RS11425 or HK02_RS02955 or HK02_RS03515

119. Lysophospholipase L1 (2-acylglycerophosphoglycerol, n-C14:1), EC 3.1.1.5
   1-Acyl-sn-glycero-3-phosphoglycerol (n-C14:1) + H2O -> Glycerophosphoglycerol + H+ + tetradecenoate (n-C14:1)  (cytoplasm)
   Genes: HK02_RS02955 or HK02_RS11425 or HK02_RS03515

120. Lysophospholipase L1 (2-acylglycerophosphoglycerol, n-C16:0), EC 3.1.1.5
   1-Acyl-sn-glycero-3-phosphoglycerol (n-C16:0) + H2O -> Glycerophosphoglycerol + H+ + Hexadecanoate (n-C16:0)  (cytoplasm)
   Genes: HK02_RS11425 or HK02_RS02955 or HK02_RS03515

121. Lysophospholipase L1 (2-acylglycerophosphoglycerol, n-C16:1), EC 3.1.1.5
   1-Acyl-sn-glycero-3-phosphoglycerol (n-C16:1) + H2O -> Glycerophosphoglycerol + H+ + Hexadecenoate (n-C16:1)  (cytoplasm)
   Genes: HK02_RS02955 or HK02_RS11425 or HK02_RS03515

122. Lysophospholipase L1 (2-acylglycerophosphoglycerol, n-C18:0), EC 3.1.1.5
   1-Acyl-sn-glycero-3-phosphoglycerol (n-C18:0) + H2O -> Glycerophosphoglycerol + H+ + octadecanoate (n-C18:0)  (cytoplasm)
   Genes: HK02_RS03515 or HK02_RS02955 or HK02_RS11425

123. Lysophospholipase L1 (2-acylglycerophosphoglycerol, n-C18:1), EC 3.1.1.5
   1-Acyl-sn-glycero-3-phosphoglycerol (n-C18:1) + H2O -> Glycerophosphoglycerol + H+ + octadecenoate (n-C18:1)  (cytoplasm)
   Genes: HK02_RS02955 or HK02_RS11425 or HK02_RS03515

124. Lysophospholipase L2 (2-acylglycerophosphotidate, n-C12:0), EC 3.1.1.5
   2-dodecanoyl-sn-glycerol 3-phosphate + H2O -> laurate + Glycerol 3-phosphate + 2 H+  (cytoplasm)
   Genes: HK02_RS11425 or HK02_RS02955 or HK02_RS03515

125. Lysophospholipase L2 (2-acylglycerophosphotidate, n-C14:0), EC 3.1.1.5
   2-tetradecanoyl-sn-glycerol 3-phosphate + H2O -> Glycerol 3-phosphate + 2 H+ + tetradecanoate (n-C14:0)  (cytoplasm)
   Genes: HK02_RS03515 or HK02_RS11425 or HK02_RS02955

126. Lysophospholipase L2 (2-acylglycerophosphotidate, n-C14:1), EC 3.1.1.5
   2-tetradec-7-enoyl-sn-glycerol 3-phosphate + H2O -> Glycerol 3-phosphate + 2 H+ + tetradecenoate (n-C14:1)  (cytoplasm)
   Genes: HK02_RS03515 or HK02_RS11425 or HK02_RS02955

127. Lysophospholipase L2 (2-acylglycerophosphotidate, n-C16:0), EC 3.1.1.5
   2-hexadecanoyl-sn-glycerol 3-phosphate + H2O -> Glycerol 3-phosphate + 2 H+ + Hexadecanoate (n-C16:0)  (cytoplasm)
   Genes: HK02_RS11425 or HK02_RS02955 or HK02_RS03515

128. Lysophospholipase L2 (2-acylglycerophosphotidate, n-C16:1), EC 3.1.1.5
   2-hexadec-9-enoyl-sn-glycerol 3-phosphate + H2O -> Glycerol 3-phosphate + 2 H+ + Hexadecenoate (n-C16:1)  (cytoplasm)
   Genes: HK02_RS03515 or HK02_RS02955 or HK02_RS11425

129. Lysophospholipase L2 (2-acylglycerophosphotidate, n-C18:0), EC 3.1.1.5
   2-octadecanoyl-sn-glycerol 3-phosphate + H2O -> Glycerol 3-phosphate + 2 H+ + octadecanoate (n-C18:0)  (cytoplasm)
   Genes: HK02_RS03515 or HK02_RS02955 or HK02_RS11425

130. Lysophospholipase L2 (2-acylglycerophosphotidate, n-C18:1), EC 3.1.1.5
   2-octadec-11-enoyl-sn-glycerol 3-phosphate + H2O -> Glycerol 3-phosphate + 2 H+ + octadecenoate (n-C18:1)  (cytoplasm)
   Genes: HK02_RS02955 or HK02_RS11425 or HK02_RS03515

131. Lysophospholipase L2 (2-acylglycerophosphoethanolamine, n-C12:0), EC 3.1.1.5
   2-Acyl-sn-glycero-3-phosphoethanolamine (n-C12:0) + H2O -> laurate + sn-Glycero-3-phosphoethanolamine + H+  (cytoplasm)
   Genes: HK02_RS02955 or HK02_RS11425 or HK02_RS03515

132. Lysophospholipase L2 (2-acylglycerophosphoethanolamine, n-C14:0), EC 3.1.1.5
   2-Acyl-sn-glycero-3-phosphoethanolamine (n-C14:0) + H2O -> sn-Glycero-3-phosphoethanolamine + H+ + tetradecanoate (n-C14:0)  (cytoplasm)
   Genes: HK02_RS11425 or HK02_RS02955 or HK02_RS03515

133. Lysophospholipase L2 (2-acylglycerophosphoethanolamine, n-C14:1), EC 3.1.1.5
   2-Acyl-sn-glycero-3-phosphoethanolamine (n-C14:1) + H2O -> sn-Glycero-3-phosphoethanolamine + H+ + tetradecenoate (n-C14:1)  (cytoplasm)
   Genes: HK02_RS02955 or HK02_RS11425 or HK02_RS03515

134. Lysophospholipase L2 (2-acylglycerophosphoethanolamine, n-C16:0), EC 3.1.1.5
   2-Acyl-sn-glycero-3-phosphoethanolamine (n-C16:0) + H2O -> sn-Glycero-3-phosphoethanolamine + H+ + Hexadecanoate (n-C16:0)  (cytoplasm)
   Genes: HK02_RS03515 or HK02_RS02955 or HK02_RS11425

135. Lysophospholipase L2 (2-acylglycerophosphoethanolamine, n-C16:1), EC 3.1.1.5
   2-Acyl-sn-glycero-3-phosphoethanolamine (n-C16:1) + H2O -> sn-Glycero-3-phosphoethanolamine + H+ + Hexadecenoate (n-C16:1)  (cytoplasm)
   Genes: HK02_RS11425 or HK02_RS02955 or HK02_RS03515

136. Lysophospholipase L2 (2-acylglycerophosphoethanolamine, n-C18:0), EC 3.1.1.5
   2-Acyl-sn-glycero-3-phosphoethanolamine (n-C18:0) + H2O -> sn-Glycero-3-phosphoethanolamine + H+ + octadecanoate (n-C18:0)  (cytoplasm)
   Genes: HK02_RS11425 or HK02_RS02955 or HK02_RS03515

137. Lysophospholipase L2 (2-acylglycerophosphoethanolamine, n-C18:1), EC 3.1.1.5
   2-Acyl-sn-glycero-3-phosphoethanolamine (n-C18:1) + H2O -> sn-Glycero-3-phosphoethanolamine + H+ + octadecenoate (n-C18:1)  (cytoplasm)
   Genes: HK02_RS03515 or HK02_RS02955 or HK02_RS11425

138. Lysophospholipase L2 (2-acylglycerophosphoglycerol, n-C12:0), EC 3.1.1.5
   2-Acyl-sn-glycero-3-phosphoglycerol (n-C12:0) + H2O -> laurate + Glycerophosphoglycerol + H+  (cytoplasm)
   Genes: HK02_RS02955 or HK02_RS11425 or HK02_RS03515

139. Lysophospholipase L2 (2-acylglycerophosphoglycerol, n-C14:0), EC 3.1.1.5
   2-Acyl-sn-glycero-3-phosphoglycerol (n-C14:0) + H2O -> Glycerophosphoglycerol + H+ + tetradecanoate (n-C14:0)  (cytoplasm)
   Genes: HK02_RS11425 or HK02_RS02955 or HK02_RS03515

140. Lysophospholipase L2 (2-acylglycerophosphoglycerol, n-C14:1), EC 3.1.1.5
   2-Acyl-sn-glycero-3-phosphoglycerol (n-C14:1) + H2O -> Glycerophosphoglycerol + H+ + tetradecenoate (n-C14:1)  (cytoplasm)
   Genes: HK02_RS03515 or HK02_RS11425 or HK02_RS02955

141. Lysophospholipase L2 (2-acylglycerophosphoglycerol, n-C16:0), EC 3.1.1.5
   2-Acyl-sn-glycero-3-phosphoglycerol (n-C16:0) + H2O -> Glycerophosphoglycerol + H+ + Hexadecanoate (n-C16:0)  (cytoplasm)
   Genes: HK02_RS11425 or HK02_RS02955 or HK02_RS03515

142. Lysophospholipase L2 (2-acylglycerophosphoglycerol, n-C16:1), EC 3.1.1.5
   2-Acyl-sn-glycero-3-phosphoglycerol (n-C16:1) + H2O -> Glycerophosphoglycerol + H+ + Hexadecenoate (n-C16:1)  (cytoplasm)
   Genes: HK02_RS03515 or HK02_RS02955 or HK02_RS11425

143. Lysophospholipase L2 (2-acylglycerophosphoglycerol, n-C18:0), EC 3.1.1.5
   2-Acyl-sn-glycero-3-phosphoglycerol (n-C18:0) + H2O -> Glycerophosphoglycerol + H+ + octadecanoate (n-C18:0)  (cytoplasm)
   Genes: HK02_RS03515 or HK02_RS02955 or HK02_RS11425

144. Lysophospholipase L2 (2-acylglycerophosphoglycerol, n-C18:1), EC 3.1.1.5
   2-Acyl-sn-glycero-3-phosphoglycerol (n-C18:1) + H2O -> Glycerophosphoglycerol + H+ + octadecenoate (n-C18:1)  (cytoplasm)
   Genes: HK02_RS03515 or HK02_RS11425 or HK02_RS02955

Subsystem: Glycerophospholipid metabolism